Cardiolipin Biosynthesis CL(18:2(9Z,12Z)/14:0/20:5(5Z,8Z,11Z,14Z,17Z)/16:0) (SMP0656573)

Organism: Rattus norvegicus
Category: Metabolite Pathway / Metabolic
Propagated by homology from SMP0216767

Summary
Cardiolipin (CL) is an important component of the inner mitochondrial membrane where it constitutes about 20% of the total lipid composition. It is essential for the optimal function of numerous enzymes that are involved in mitochondrial energy metabolism (Wikipedia). Cardiolipin biosynthesis occurs mainly in the mitochondria, but there also exists an alternative synthesis route for CDP-diacylglycerol that takes place in the endoplasmic reticulum. This second route may supplement this pathway. All membrane-localized enzymes are coloured dark green in the image. First, dihydroxyacetone phosphate (or glycerone phosphate) from glycolysis is used by the cytosolic enzyme glycerol-3-phosphate dehydrogenase [NAD(+)] to synthesize sn-glycerol 3-phosphate. Second, the mitochondrial outer membrane enzyme glycerol-3-phosphate acyltransferase esterifies an acyl-group to the sn-1 position of sn-glycerol 3-phosphate to form 1-acyl-sn-glycerol 3-phosphate (lysophosphatidic acid or LPA). Third, the enzyme 1-acyl-sn-glycerol-3-phosphate acyltransferase converts LPA into phosphatidic acid (PA or 1,2-diacyl-sn-glycerol 3-phosphate) by esterifying an acyl-group to the sn-2 position of the glycerol backbone. PA is then transferred to the inner mitochondrial membrane to continue cardiolipin synthesis. Fourth, magnesium-dependent phosphatidate cytidylyltransferase catalyzes the conversion of PA into CDP-diacylglycerol. Fifth, CDP-diacylglycerol--glycerol-3-phosphate 3-phosphatidyltransferase synthesizes phosphatidylglycerophosphate (PGP). Sixth, phosphatidylglycerophosphatase and protein-tyrosine phosphatase dephosphorylates PGP to form phosphatidylglycerol (PG). Last, cardiolipin synthase catalyzes the synthesis of cardiolipin by transferring a phosphatidyl group from a second CDP-diacylglycerol to PG. It requires a divalent metal cation cofactor.

References
PMID 15057822, PMID 22673903, PMID 15489334, PMID 15632090